CAKI_1_Zielinski_2017_core (PhysiCelldFBA/dfba_sbml_models): Tyrosine metabolism
Organism: Homo sapiens
4 reactions and 4 genes.
The model file names no subsystems; reactions are grouped by the subsystem or pathway that their identifiers have in BiGG, VMH, KEGG or MetaCyc, so a group may be only a fragment of its pathway.

1. 4-Hydroxyphenylpyruvate:oxygen oxidoreductase, EC 1.13.11.27
   3-(4-Hydroxyphenyl)pyruvate + O2 → CO2 + Homogentisate  (cytosol)
   Genes: HPD

2. Homogentisate:oxygen 1,2-oxidoreductase (decyclizing), EC 1.13.11.5
   Homogentisate + O2 → 4-Maleylacetoacetate + H+  (cytosol)
   Genes: HGD

3. maleylacetoacetate isomerase, EC 5.2.1.2
   4-Maleylacetoacetate → 4-Fumarylacetoacetate  (cytosol)
   Genes: GSTZ1 or GSTZ1 or GSTZ1

4. fumarylacetoacetase, EC 3.7.1.2
   4-Fumarylacetoacetate + H2O → Acetoacetate + Fumarate + H+  (cytosol)
   Genes: FAH

Genes: HPD, FAH, HGD, GSTZ1